A KEGG organism pathway
Organism: Vibrio sp. sp1 (Prokaryotes > Bacteria > other Gammaproteobacteria > Vibrio)
Projected from a reference pathway through KEGG orthologs, so not all of it need apply to this organism.

## Reactions
D-Glucose 1-phosphate => dTDP-glucose. dTTP + D-Glucose 1-phosphate <=> Diphosphate + dTDP-glucose (R02328, EC 2.7.7.24). Catalysed by glucose-1-phosphate thymidylyltransferase: rfbA (H9L11_08110).
dTDP-glucose => dTDP-4-oxo-6-deoxy-D-glucose. dTDP-glucose <=> dTDP-4-oxo-6-deoxy-D-glucose + H2O (R06513, EC 4.2.1.46). Catalysed by dTDP-glucose 4,6-dehydratase: rfbB (H9L11_08085).

The pathway described above: Acarbose and validamycin biosynthesis - Vibrio sp. sp1
KEGG pathway vip00525
Class: Metabolism > Biosynthesis of other secondary metabolites
